One subsystem of Maribacter_algarum (AuReMe/HoloInteract), a genome-scale metabolic model of Maribacter algarum (ex Zhang et al. 2020): 6 reactions and 5 genes.

1. transketolase
   D-sedoheptulose 7-phosphate + D-glyceraldehyde 3-phosphate <-> D-ribose 5-phosphate + D-xylulose 5-phosphate  (cytosol)
   Genes: FEE95_RS20580

2. ribose 5-phosphate isomerase B
   D-ribose 5-phosphate <-> D-ribulose 5-phosphate  (cytosol)
   Genes: FEE95_RS06045

3. ribulose-phosphate 3-epimerase
   D-ribulose 5-phosphate <-> D-xylulose 5-phosphate  (cytosol)
   Genes: FEE95_RS16310

4. transketolase
   D-erythrose 4-phosphate + D-xylulose 5-phosphate <-> β-D-fructofuranose 6-phosphate + D-glyceraldehyde 3-phosphate  (cytosol)
   Genes: FEE95_RS20580

5. 6-phosphofructokinase
   ATP + β-D-fructofuranose 6-phosphate -> H+ + ADP + β-D-fructofuranose 1,6-bisphosphate  (cytosol)
   Genes: FEE95_RS18145

6. class II fructose-bisphosphate aldolase
   β-D-fructofuranose 1,6-bisphosphate <-> D-glyceraldehyde 3-phosphate + glycerone phosphate  (cytosol)
   Genes: FEE95_RS16245

Subsystem: formaldehyde assimilation II (assimilatory RuMP Cycle)